One subsystem of Gut microbiome atlas model msp_0041, a genome-scale metabolic model of Prevotella copri 1 (metagenomic species pangenome msp_0041): 21 reactions.
The model file names no subsystems; reactions are grouped by the subsystem or pathway that their identifiers have in BiGG, VMH, KEGG or MetaCyc, so a group may be only a fragment of its pathway.

- UDP-glucose <=> UDP-galactose in the cytosol. UDPglucose 4-epimerase (EC 5.1.3.2), no gene assigned.
- UDP-galactose <=> UDP-D-galacto-1,4-furanose in the cytosol. UDP-D-galactopyranose furanomutase (EC 5.4.99.9), no gene assigned.
- H2O + Galactosylglycerol => Glycerol + Galactose in the cytosol. Galactosylglycerol galactohydrolase (EC 3.2.1.22), no gene assigned.
- ATP + Galactose => ADP + D-Galactose 1-phosphate in the cytosol. ATP:D-galactose 1-phosphotransferase (EC 2.7.1.6), no gene assigned.
- H2O + O2 + Galactose => H2O2 + H+ + D-Galactonate in the cytosol. D-Galactose:oxygen 6-oxidoreductase (EC 1.1.3.9), no gene assigned.
- NADH + H+ + Galactose <=> NAD + Dulcose in the cytosol. D-Galactose:NAD+ 1-oxidoreductase (EC 1.1.1.21), no gene assigned.
- H+ + Dulcose + Protein N-pros-phosphohistidine => Galactitol 1-phosphate + Protein histidine in the cytosol. Protein-N(pai)-phosphohistidine:sugar N(pai)-phosphotransferase (EC 2.7.1.69), no gene assigned.
- NADPH + H+ + Galactose <=> NADP + Dulcose in the cytosol. D-Galactose:NADP+ 1-oxidoreductase (EC 1.1.1.21), no gene assigned.
- H2O + Galactinol => Galactose + L-Inositol in the cytosol. 1-alpha-D-Galactosyl-myo-inositol galactohydrolase (EC 3.2.1.22), no gene assigned.
- H2O + Epimelibiose => Galactose + D-Mannose in the cytosol. Epimelibiose galactohydrolase (EC 3.2.1.22), no gene assigned.
- H2O + Melibiitol => Galactose + Sorbitol in the cytosol. Melibiitol galactohydrolase (EC 3.2.1.22), no gene assigned.
- ATP + D-Tagatose 6-phosphate => ADP + D-Tagatose 1,6-biphosphate in the cytosol. ATP:D-tagatose-6-phosphate 1-phosphotransferase (EC 2.7.1.11, 2.7.1.144, 2.7.1.145, 2.7.1.56), no gene assigned.
- D-Tagatose 1,6-biphosphate <=> Glycerone-phosphate + Glyceraldehyde3-phosphate in the cytosol. D-Tagatose 1,6-bisphosphate triosephosphate lyase (EC 4.1.2.40), no gene assigned.
- ITP + D-Tagatose 6-phosphate <=> IDP + D-Tagatose 1,6-biphosphate in the cytosol. ITP:D-Tagatose 6-phosphate 1-phosphotransferase (EC 2.7.1.11), no gene assigned.
- CTP + D-Tagatose 6-phosphate => CDP + D-Tagatose 1,6-biphosphate in the cytosol. CTP:D-Tagatose 6-phosphate 1-phosphotransferase (EC 2.7.1.11), no gene assigned.
- UTP + D-Tagatose 6-phosphate => UDP + D-Tagatose 1,6-biphosphate in the cytosol. UTP:D-Tagatose 6-phosphate 1-phosphotransferase (EC 2.7.1.11), no gene assigned.
- H2O + Stachyose => Galactose + Melitose in the cytosol. a-galactosidase (stachyose) (EC 3.2.1.22), no gene assigned.
- H2O + Melitose => Sucrose + Galactose in the cytosol. Raffinose galactohydrolase (EC 3.2.1.22), no gene assigned.
- H2O + Sucrose => D-Glucose + D-Fructose in the cytosol. alpha-D-Glucoside glucohydrolase (EC 3.2.1.20, 3.2.1.26, 3.2.1.48), no gene assigned.
- H2O + Manninotriose => Galactose + Melibiose in the cytosol. rxn03838 (EC 3.2.1.22), no gene assigned.
- H2O + Melibiose => D-Glucose + Galactose in the cytosol. alpha-D-Glucoside glucohydrolase (EC 3.2.1.20, 3.2.1.22), no gene assigned.

Subsystem: Galactose metabolism